N-Glycan biosynthesis in an organism or community that the file does not name
Subsystem of BmicrotiRI (maureencarey/paradigm), a genome-scale metabolic model of an organism or community that the file does not name. It holds 8 reactions and 3 genes.
The model file names no subsystems; reactions are grouped by the subsystem or pathway that their identifiers have in BiGG, VMH, KEGG or MetaCyc, so a group may be only a fragment of its pathway.

1. Alpha-1,3-mannosyltransferase (doldpglcnacglcnacmanman) (G13MT)
   PP-Dol(-a1)GlcNAc(4-b1)GlcNAc(4-b1)Man + GDP-D-mannose → PP-Dol(-a1)GlcNAc(4-b1)GlcNAc(4-b1)Man(3-a1)Man + GDP + H+  (cytosol)
   Genes: BMR1_02g03765-t32_1-p1

2. Alpha-1,6-mannosyltransferase (doldpglcnacglcnacman(man)man) (G16MT)
   PP-Dol(-a1)GlcNAc(4-b1)GlcNAc(4-b1)Man(3-a1)Man + GDP-D-mannose → PP-Dol(-a1)GlcNAc(4-b1)GlcNAc(4-b1)Man[(6-a1)Man](3-a1)Man + GDP + H+  (cytosol)
   Genes: BMR1_02g03765-t32_1-p1

3. Alpha-1,2-mannosyltransferase (doldpglcnacglcnacman(man)manman) (G12MT1)
   PP-Dol(-a1)GlcNAc(4-b1)GlcNAc(4-b1)Man[(6-a1)Man](3-a1)Man + GDP-D-mannose → PP-Dol(-a1)GlcNAc(4-b1)GlcNAc(4-b1)Man[(6-a1)Man](3-a1)Man(2-a1)Man + GDP + H+  (cytosol)
   Genes: BMR1_02g03765-t32_1-p1

4. Alpha-1,2-mannosyltransferase (doldpglcnacglcnacman(man)manmanman) (G12MT2)
   PP-Dol(-a1)GlcNAc(4-b1)GlcNAc(4-b1)Man[(6-a1)Man](3-a1)Man(2-a1)Man + GDP-D-mannose → PP-Dol(-a1)GlcNAc(4-b1)GlcNAc(4-b1)Man[(6-a1)Man](3-a1)Man(2-a1)Man(2-a1)Man + GDP + H+  (cytosol)
   Genes: BMR1_02g03765-t32_1-p1

5. Alpha-1,2-mannosyltransferase (doldpglcnacglcnacman(man(manman)manman)manmanman) (G12MT4)
   PP-Dol(-a1)GlcNAc(4-b1)GlcNAc(4-b1)Man[(6-a1)Man[(6-a1)Man](3-a1)Man(2-a1)Man](3-a1)Man(2-a1)Man(2-a1)Man + Dolichyl phosphate D mannose → PP-Dol(-a1)GlcNAc(4-b1)GlcNAc(4-b1)Man[(6-a1)Man[(6-a1)Man(2-a1)Man](3-a1)Man(2-a1)Man](3-a1)Man(2-a1)Man(2-a1)Man + Dolichol phosphate C15H27O4P + H+  (cytosol)
   Genes: BMR1_02g03765-t32_1-p1

6. UDP-GlcNAc:dolichyl-phosphate N-acetylglucosaminephosphotransferase (GLCNACPT)
   Dolichol phosphate C15H27O4P + 2 H+ + UDP-N-acetyl-D-glucosamine → PP-Dol(-a1)GlcNAc + UMP  (cytosol)
   Genes: BMR1_02g00105-t32_1-p1

7. Dolichyl-phosphate beta-D-mannosyltransferase (DOLPMT)
   Dolichol phosphate C15H27O4P + GDP-D-mannose → Dolichyl phosphate D mannose + GDP  (cytosol)
   Genes: BMR1_01G00170-t32_1-p1

8. Alpha-1,2-mannosyltransferase (doldpglcnacglcnacman(manmanman)manmanman) (G12MT3)
   PP-Dol(-a1)GlcNAc(4-b1)GlcNAc(4-b1)Man[(6-a1)Man(3-a1)Man](3-a1)Man(2-a1)Man(2-a1)Man + Dolichyl phosphate D mannose → PP-Dol(-a1)GlcNAc(4-b1)GlcNAc(4-b1)Man[(6-a1)Man(3-a1)Man(2-a1)Man](3-a1)Man(2-a1)Man(2-a1)Man + Dolichol phosphate C15H27O4P + H+  (cytosol)
   Genes: BMR1_02g03765-t32_1-p1